# Atrazine degradation - Rhodococcus sp. M8-50
KEGG pathway rhos00791
Organism: Rhodococcus sp. M8-50 (Prokaryotes > Bacteria > Actinomycetota > Rhodococcus)
Derived from the reference map by orthology, which does not show that the pathway is active here.
Only part of this genome's gene assignments is listed here.
Class: Metabolism > Xenobiotics biodegradation and metabolism

## Reactions
Urea-1-carboxylate => CO2. Urea-1-carboxylate + H2O <=> 2 CO2 + 2 Ammonia (R00005, EC 3.5.1.54). Catalysed by allophanate hydrolase: atzF (QWW67_09605).
Carboxyguanidine + H2O <=> Urea-1-carboxylate + Ammonia (R13628, EC 3.5.1.140). Catalysed by carboxyguanidine deiminase: QWW67_02390.
